Nitrogen metabolism in Bacillus cereus IS195
Subsystem of AGORA2 Bacillus cereus IS195, a genome-scale metabolic model of Bacillus cereus IS195, version 2.01. It holds 3 reactions and 3 genes.

reaction | equation | compartment | EC | gene rule | PMID
HAMNOR: NADH:hydroxylamine oxidoreductase | H2O + NAD+ + Ammonium ⇌ 2 H+ + Hydroxylamine + NADH | cytosol | - | IGQ_RS14295 or WP_002080697.1 | -
NODOx: nitric oxide dioxygenase | NADH + 2 Nitric oxide + 2 O2 → H+ + NAD+ + 2 Nitrate | cytosol | 1.14.12.17 | 1053213.3.4696_87.peg | -
NODOy: nitric oxide dioxygenase | NADPH + 2 Nitric oxide + 2 O2 → H+ + NADP+ + 2 Nitrate | cytosol | 1.14.12.17 | 1053213.3.4696_87.peg | -